One subsystem of 742766.3 (emmamglass/ProbioticsAndWomensHealth), a genome-scale metabolic model of Dysgonomonas gadei ATCC BAA-286: 15 reactions and 19 genes.
The model file names no subsystems; reactions are grouped by the subsystem or pathway that their identifiers have in BiGG, VMH, KEGG or MetaCyc, so a group may be only a fragment of its pathway.
Gene identifiers with a prefix, such as dys:G7050_00835, appear to be sequence matches in KEGG and can belong to other species.

1. N6-(L-1,3-Dicarboxypropyl)-L-Lysine:Nad+ Oxidoreductase (L-Lysine-Forming), EC 1.5.1.7
   Saccharopine + H2O + NAD <-> NADH + 2-Oxoglutarate + L-Lysine + H+  (cytosol)
   Genes: dys:G7050_00835

2. 2-Aminoadipic Aminotransferase, EC 2.6.1.39
   L-2-Aminoadipate + 2-Oxoglutarate <-> 2-Oxoadipate + L-Glutamate  (cytosol)
   Genes: has:Halsa_2304 or bbay:A4V04_03125 or dfg:B0537_08985

3. N-Succinyl-L-2,6-Diaminoheptanedioate:2-Oxoglutarate Amino-Transferase, EC 2.6.1.17
   N-Succinyl-L-2,6-diaminopimelate + 2-Oxoglutarate <-> N-Succinyl-L-2-amino-6-oxopimelate + L-Glutamate  (cytosol)
   Genes: dys:G7050_15695

4. Acetyl-L,L-diaminopimelate aminotransferase, EC 2.6.1.-
   2-Oxoglutarate + N-acetyl-LL-2,6-diaminopimelate <-> L-Glutamate + L-2-Acetamido-6-oxopimelate  (cytosol)

5. Acetyl-CoA:L-2,3,4,5-tetrahydrodipicolinate N2-acetyltransferase, EC 2.3.1.89
   H2O + Acetyl-CoA + tetrahydrodipicolinate <-> L-2-Acetamido-6-oxopimelate + CoA  (cytosol)
   Genes: fsy:FsymDg_1057

6. Ll-Dap Aminotransferase, EC 2.6.1.83
   LL-2,6-Diaminopimelate + 2-Oxoglutarate -> tetrahydrodipicolinate + H2O + L-Glutamate + H+  (cytosol)
   Genes: dys:G7050_09140 or dys:G7050_15610

7. (S)-2,3,4,5-tetrahydropyridine-2,6-dicarboxylate:NAD(P)+ oxidoreductase, EC 1.3.1.26
   NAD + tetrahydrodipicolinate <-> Dihydrodipicolinate + NADH + H+  (cytosol)
   Genes: dys:G7050_06965

8. (S)-2,3,4,5-tetrahydropyridine-2,6-dicarboxylate:NAD(P)+ oxidoreductase, EC 1.3.1.26
   NADP + tetrahydrodipicolinate <-> NADPH + H+ + Dihydrodipicolinate  (cytosol)
   Genes: dys:G7050_06965

9. Homocitrate Synthase, EC 2.3.3.14, 4.1.3.21
   H2O + Acetyl-CoA + 2-Oxoglutarate -> Homocitrate + CoA + H+  (cytosol)
   Genes: aps:CFPG_473

10. N6-Acetyl-LL-2,6-diaminoheptanedioate amidohydrolase, EC 3.5.1.47
   N-acetyl-LL-2,6-diaminopimelate + H2O <-> LL-2,6-Diaminopimelate + Acetate  (cytosol)

11. DAPE, EC 5.1.1.7
   LL-2,6-Diaminopimelate <-> meso-2,6-Diaminopimelate  (cytosol)
   Genes: dys:G7050_15605

12. DAP-decarboxylase, EC 4.1.1.20
   meso-2,6-Diaminopimelate + H+ -> CO2 + L-Lysine  (cytosol)
   Genes: dys:G7050_14825 or caer:CSV91_01285

13. Udp-N-Acetylmuramoyl-L-Alanyl-D-Glutamate:(L)-Meso-2,6-Diaminoheptanedioate Gamma-Ligase (Adp-Forming), EC 6.3.2.13
   UDP-N-acetylmuramoyl-L-alanyl-D-glutamate + ATP + meso-2,6-Diaminopimelate -> UDP-N-acetylmuramoyl-L-alanyl-D-gamma-glutamyl-meso-2-6-diaminopimelate + ADP + Phosphate + H+  (cytosol)
   Genes: dys:G7050_03905

14. UDP-N-acetylmuramoyl-L-alanyl-D-glutamyl-meso-2,6-diaminopimeloyl-D-alanyl-D-alanine synthetase, EC 6.3.2.10, 6.3.2.15
   Ala-Ala + UDP-N-acetylmuramoyl-L-alanyl-D-gamma-glutamyl-meso-2-6-diaminopimelate + ATP <-> UDP-N-acetylmuramoyl-L-alanyl-D-glutamyl-6-carboxy-L-lysyl-D-alanyl- D-alanine + ADP + Phosphate + H+  (cytosol)
   Genes: hmo:HM1_1592 or mmc:Mmcs_4665 or net:Neut_0908 or dys:G7050_08080

15. meso-2,6-diaminoheptanedioate:NADP+ oxidoreductase (deaminating), EC 1.4.1.16
   H2O + NADP + meso-2,6-Diaminopimelate <-> L-2-Amino-6-oxopimelate + NADPH + NH3 + H+  (cytosol)
   Genes: dys:G7050_13290

Subsystem: Lysine biosynthesis